One subsystem of AGORA2 Enterococcus faecalis YI6 1, a genome-scale metabolic model of Enterococcus faecalis YI6 1, version 2.01: 4 reactions and 4 genes.

1. Acetoacetyl Coenzyme A:Acetate Coa-Transferase, EC 6.2.1.16
   Acetoacetate + ATP + CoA -> Acetoacetyl-CoA + AMP + Diphosphate  (cytosol)
   Genes: UMS_RS15565 and unknown gene
   Rhea 16120; KEGG R01357; MetaNetX MNXR95136

2. 2-Oxobutanoate formate lyase, EC 2.3.1.54
   2-Oxobutanoate + CoA -> Formate + Propanoyl-CoA  (cytosol)
   Genes: UMS_RS11135
   MetaNetX MNXR3938

3. Phosphate acetyltransferase, EC 2.3.1.8
   phosphate + Propanoyl-CoA -> CoA + Propanoyl phosphate  (cytosol)
   Genes: UMS_RS08160
   MetaNetX MNXR4501

4. Propionate kinase, EC 2.7.2.1
   ADP + Propanoyl phosphate <-> ATP + Propionate  (cytosol)
   Genes: UMS_RS12755
   MetaNetX MNXR4375

Subsystem: Propanoate metabolism